# Cardiolipin Biosynthesis CL(15:0/i-15:0/i-18:0/25:0) (SMP0301080)

Organism: Mus musculus
Category: Metabolite Pathway / Metabolic

## Summary
Cardiolipin (CL) is an important component of the inner mitochondrial membrane where it constitutes about 20% of the total lipid composition. It is essential for the optimal function of numerous enzymes that are involved in mitochondrial energy metabolism (Wikipedia). Cardiolipin biosynthesis occurs mainly in the mitochondria, but there also exists an alternative synthesis route for CDP-diacylglycerol that takes place in the endoplasmic reticulum. This second route may supplement this pathway. All membrane-localized enzymes are coloured dark green in the image. First, dihydroxyacetone phosphate (or glycerone phosphate) from glycolysis is used by the cytosolic enzyme glycerol-3-phosphate dehydrogenase [NAD(+)] to synthesize sn-glycerol 3-phosphate. Second, the mitochondrial outer membrane enzyme glycerol-3-phosphate acyltransferase esterifies an acyl-group to the sn-1 position of sn-glycerol 3-phosphate to form 1-acyl-sn-glycerol 3-phosphate (lysophosphatidic acid or LPA). Third, the enzyme 1-acyl-sn-glycerol-3-phosphate acyltransferase converts LPA into phosphatidic acid (PA or 1,2-diacyl-sn-glycerol 3-phosphate) by esterifying an acyl-group to the sn-2 position of the glycerol backbone. PA is then transferred to the inner mitochondrial membrane to continue cardiolipin synthesis. Fourth, magnesium-dependent phosphatidate cytidylyltransferase catalyzes the conversion of PA into CDP-diacylglycerol. Fifth, CDP-diacylglycerol--glycerol-3-phosphate 3-phosphatidyltransferase synthesizes phosphatidylglycerophosphate (PGP). Sixth, phosphatidylglycerophosphatase and protein-tyrosine phosphatase dephosphorylates PGP to form phosphatidylglycerol (PG). Last, cardiolipin synthase catalyzes the synthesis of cardiolipin by transferring a phosphatidyl group from a second CDP-diacylglycerol to PG. It requires a divalent metal cation cofactor.

## References
PMID 3027100, PMID 3755721, PMID 3015943, PMID 1721057, PMID 16682971, PMID 16141072